Polyketide sugar unit biosynthesis - Pantoea sp. MT58
KEGG pathway pamt00523
Organism: Pantoea sp. MT58 (Prokaryotes > Bacteria > Enterobacteria > Pantoea)
The steps and any description are KEGG's general ones. This genome's genes are matched to them by orthology.
Only part of this genome's gene assignments is listed here.
Class: Metabolism > Metabolism of terpenoids and polyketides

## dTDP-L-Rha biosynthesis, Glc-1P => dTDP-L-Rha (module M00793, partly present)
1. D-Glucose 1-phosphate => dTDP-glucose. dTTP + D-Glucose 1-phosphate <=> Diphosphate + dTDP-glucose (R02328, EC 2.7.7.24). Catalysed by glucose-1-phosphate thymidylyltransferase: rfbA (IAI47_18495).
2. dTDP-glucose => dTDP-4-oxo-6-deoxy-D-glucose. dTDP-glucose <=> dTDP-4-oxo-6-deoxy-D-glucose + H2O (R06513, EC 4.2.1.46). Catalysed by dTDP-glucose 4,6-dehydratase: rffG (IAI47_18500).
3. dTDP-4-oxo-6-deoxy-D-glucose => dTDP-4-dehydro-beta-L-rhamnose. Reaction R06514.
4. dTDP-4-dehydro-beta-L-rhamnose => dTDP-L-rhamnose. Reaction R02777.
